Pathway: Ubiquinone and other terpenoid-quinone biosynthesis - Chlorobium phaeobacteroides DSM 266
KEGG pathway cph00130
Organism: Chlorobium phaeobacteroides DSM 266 (Prokaryotes > Bacteria > Chlorobiota > Chlorobium)
Derived from the reference map by orthology, which does not show that the pathway is active here.
Class: Metabolism > Metabolism of cofactors and vitamins

[Menaquinone biosynthesis, chorismate (+ polyprenyl-PP) => menaquinol (module M00116, complete in this genome)]
1. Chorismate <=> Isochorismate (R01717, EC 5.4.4.2). Catalysed by menaquinone-specific isochorismate synthase: Cpha266_2088.
2. Isochorismate => 2-Succinyl-5-enolpyruvyl-6-hydroxy-3-cyclohexene-1-carboxylate. Isochorismate + 2-Oxoglutarate <=> 2-Succinyl-5-enolpyruvyl-6-hydroxy-3-cyclohexene-1-carboxylate + CO2 (R08165, EC 2.2.1.9). Catalysed by 2-succinyl-5-enolpyruvyl-6-hydroxy-3-cyclohexene-1-carboxylate synthase: Cpha266_2089.
3. 2-Succinyl-5-enolpyruvyl-6-hydroxy-3-cyclohexene-1-carboxylate => (1R,6R)-6-Hydroxy-2-succinylcyclohexa-2,4-diene-1-carboxylate. 2-Succinyl-5-enolpyruvyl-6-hydroxy-3-cyclohexene-1-carboxylate <=> (1R,6R)-6-Hydroxy-2-succinylcyclohexa-2,4-diene-1-carboxylate + Pyruvate (R08166, EC 4.2.99.20). Catalysed by 2-succinyl-6-hydroxy-2,4-cyclohexadiene-1-carboxylate synthase: Cpha266_2090.
4. (1R,6R)-6-Hydroxy-2-succinylcyclohexa-2,4-diene-1-carboxylate => 2-Succinylbenzoate. 2-Succinylbenzoate + H2O <=> (1R,6R)-6-Hydroxy-2-succinylcyclohexa-2,4-diene-1-carboxylate (R04031, EC 4.2.1.113). Catalysed by o-succinylbenzoate synthase: Cpha266_2092.
5. 2-Succinylbenzoate => 2-Succinylbenzoyl-CoA. ATP + 2-Succinylbenzoate + CoA <=> AMP + Diphosphate + 2-Succinylbenzoyl-CoA (R04030, EC 6.2.1.26). Catalysed by o-succinylbenzoate---CoA ligase: Cpha266_2093.
6. 2-Succinylbenzoyl-CoA <=> 1,4-Dihydroxy-2-naphthoyl-CoA. 2-Succinylbenzoyl-CoA <=> 1,4-Dihydroxy-2-naphthoyl-CoA + H2O (R07263, EC 4.1.3.36). Catalysed by naphthoate synthase: Cpha266_2091.
7. 1,4-Dihydroxy-2-naphthoyl-CoA => 1,4-Dihydroxy-2-naphthoate. 1,4-Dihydroxy-2-naphthoyl-CoA + H2O <=> 1,4-Dihydroxy-2-naphthoate + CoA (R07262, EC 3.1.2.28). Catalysed by 1,4-dihydroxy-2-naphthoyl-CoA hydrolase: Cpha266_1643.
8. 1,4-Dihydroxy-2-naphthoate + all-trans-Polyprenyl diphosphate => Demethylmenaquinol. all-trans-Polyprenyl diphosphate + 1,4-Dihydroxy-2-naphthoate <=> Demethylmenaquinol + Diphosphate + CO2 (R10757, EC 2.5.1.74). Catalysed by 1,4-dihydroxy-2-naphthoate polyprenyltransferase: Cpha266_1904.
9. Demethylmenaquinol => Menaquinol. Demethylmenaquinol + S-Adenosyl-L-methionine <=> Menaquinol + S-Adenosyl-L-homocysteine (R09736, EC 2.1.1.163). Catalysed by demethylmenaquinone methyltransferase / 2-methoxy-6-polyprenyl-1,4-benzoquinol methylase: Cpha266_0478.

[Further reactions]
* 2-Methoxy-6-all-trans-polyprenyl-1,4-benzoquinol => 5-Methoxy-2-methyl-3-(all-trans-polyprenyl)benzene-1,4-diol. S-Adenosyl-L-methionine + 2-Methoxy-6-all-trans-polyprenyl-1,4-benzoquinol <=> S-Adenosyl-L-homocysteine + 5-Methoxy-2-methyl-3-(all-trans-polyprenyl)benzene-1,4-diol (R09737, EC 2.1.1.201). Catalysed by demethylmenaquinone methyltransferase / 2-methoxy-6-polyprenyl-1,4-benzoquinol methylase: Cpha266_0478.
* 2-Polyprenyl-6-methoxy-1,4-benzoquinone + S-Adenosyl-L-methionine <=> 2-Polyprenyl-3-methyl-6-methoxy-1,4-benzoquinone + S-Adenosyl-L-homocysteine (R08774). Catalysed by demethylmenaquinone methyltransferase / 2-methoxy-6-polyprenyl-1,4-benzoquinol methylase: Cpha266_0478.

[Modules complete in this genome]
* Menaquinone biosynthesis, chorismate (+ polyprenyl-PP) => menaquinol (M00116)
